One subsystem of 479437.5 (emmamglass/Bacterial_Pathogens_GENRE_Database), a genome-scale metabolic model of Eggerthella lenta DSM 2243: 7 reactions and 12 genes.
The model file names no subsystems; reactions are grouped by the subsystem or pathway that their identifiers have in BiGG, VMH, KEGG or MetaCyc, so a group may be only a fragment of its pathway.
Identifiers like ele:Elen_3063 are KEGG genes, often of other species, which seem to stand in for this genome's matching genes.

1. alpha-fluoro-beta-ureidopropionic acid amidohydrolase, EC 3.5.1.6
   2-Fluoro-3-ureidopropionic acid + H2O + 2 H+ → alpha-Fluoro-beta-alanine + CO2 + NH3  (cytosol)
   Genes: ele:Elen_3063

2. 5'-deoxy-5-fluorocytidine aminohydrolase, EC 3.5.4.5
   5'-Deoxy-5-fluorocytidine + H2O + H+ ⇌ Doxifluridine + NH3  (cytosol)
   Genes: dau:Daud_2046

3. 6-Methylthiopurine 5'-Monophosphate Ribonucleotide:Diphosphate Phospho-D-Ribosyltransferase, EC 2.4.2.8
   6-Methylmercaptopurine + PRPP ⇌ 6-Methylthioinosine-5'-monophosphate + PPi + H+  (cytosol)
   Genes: ele:Elen_2897

4. 6-Thioinosine 5'-Monophosphate:Diphosphate Phospho-D-Ribosyltransferase, EC 2.4.2.8
   Mercaptopurine + PRPP ⇌ 6-Thioinosine 5'-monophosphate + PPi + H+  (cytosol)
   Genes: ele:Elen_2897

5. 6-thioinosine 5'-monophosphate:NAD+ oxidoreductase, EC 1.1.1.205
   6-Thioinosine 5'-monophosphate + H2O + NAD ⇌ 6-Thioxanthine 5'-monophosphate + NADH + H+  (cytosol)
   Genes: pru:PRU_0032 or mja:MJ_1616 or ncv:NCAV_0159 or ele:Elen_0407 or cau:Caur_0616 or tbs:A3L01_00035

6. 6-Thioxanthine 5'-Monophosphate:L-Glutamine Amido-Ligase (Amp-Forming), EC 6.3.5.2
   6-Thioxanthine 5'-monophosphate + H2O + ATP + L-Glutamine ⇌ 6-Thioguanosine monophosphate + PPi + AMP + L-Glutamate + 3 H+  (cytosol)
   Genes: ele:Elen_0942 or chv:CHELV3228_0390 or ele:Elen_1531

7. 6-Thioguanosine Monophosphate:Diphosphate Phospho-D-Ribosyltransferase, EC 2.4.2.8
   Thioguanine + PRPP ⇌ PPi + H+ + 6-Thioguanosine monophosphate  (cytosol)
   Genes: ele:Elen_2897

Subsystem: Drug metabolism - other enzymes